Ubiquinone and other terpenoid-quinone biosynthesis in Methylococcus capsulatus str. Bath
Subsystem of KBase model GCF_000008325.1, a genome-scale metabolic model of Methylococcus capsulatus str. Bath. It holds 14 reactions and 10 genes.
The model file names no subsystems; reactions are grouped by the subsystem or pathway that their identifiers have in BiGG, VMH, KEGG or MetaCyc, so a group may be only a fragment of its pathway.

1. L-Tyrosine:2-oxoglutarate aminotransferase (rxn00527_c0), EC 2.6.1.1, 2.6.1.5, 2.6.1.57
   2-Oxoglutarate + L-Tyrosine <-> L-Glutamate + p-hydroxyphenylpyruvate  (cytosol)
   Genes: (MCA_RS10785 and MCA_RS06290) or (hisC [MCA_RS06970] and hisC [MCA_RS05480])
   KEGG R00734

2. chorismate pyruvate-lyase (4-hydroxybenzoate-forming) (rxn00966_c0), EC 4.1.3.40
   Chorismate -> Pyruvate + 4-Hydroxybenzoate  (cytosol)
   Genes: MCA_RS06580
   KEGG R01302

3. solanesyl-diphosphate:4-hydroxybenzoate nonaprenyltransferase (rxn05034_c0), EC 2.5.1.39
   4-Hydroxybenzoate + Solanesyl diphosphate <-> PPi + H+ + Nonaprenyl-4-hydroxybenzoate  (cytosol)
   Genes: ubiA [MCA_RS06585]
   KEGG R07273

4. all-trans-octaprenyl-diphosphate:4-hydroxybenzoate 3-octaprenyltransferase (rxn03893_c0), EC 2.5.1.-, 2.5.1.39
   4-Hydroxybenzoate + Farnesylfarnesylgeraniol -> PPi + H+ + 3-Octaprenyl-4-hydroxybenzoate  (cytosol)
   Genes: ubiA [MCA_RS06585]
   KEGG R05615

5. 3-octaprenyl-4-hydroxybenzoate carboxy-lyase (rxn03393_c0), EC 4.1.1.-
   H+ + 3-Octaprenyl-4-hydroxybenzoate -> CO2 + 2-Octaprenylphenol  (cytosol)
   Genes: ubiD [MCA_RS15020] or MCA_RS06120
   KEGG R04986

6. rxn03394 (rxn03394_c0), EC 1.14.13.-
   NADPH + O2 + H+ + 2-Octaprenylphenol -> H2O + NADP + 2-Octaprenyl-6-hydroxyphenol  (cytosol)
   Genes: ubiB [MCA_RS09880]
   KEGG R04987

7. S-adenosyl-L-methionine:3-(all-trans-octaprenyl)benzene-1,2-diol 2-O-methyltransferase (rxn03395_c0), EC 2.1.1.222
   S-Adenosyl-L-methionine + 2-Octaprenyl-6-hydroxyphenol <-> S-Adenosyl-homocysteine + H+ + 2-Octaprenyl-6-methoxyphenol  (cytosol)
   Genes: ubiG [MCA_RS06280]
   KEGG R04988

8. 3-demethylubiquinone-9 3-o-methyltransferase (rxn11946_c0), EC 2.1.1.64
   S-Adenosyl-L-methionine + 2-Octaprenyl-3-methyl-5-hydroxy-6-methoxy-1,4-benzoquinone <-> S-Adenosyl-homocysteine + H+ + Ubiquinone-8  (cytosol)
   Genes: ubiG [MCA_RS06280]
   KEGG R05614

9. rxn03397_c0, EC 2.1.1.201
   S-Adenosyl-L-methionine + 2-Octaprenyl-6-methoxy-1,4-benzoquinone -> S-Adenosyl-homocysteine + H+ + 2-Octaprenyl-3-methyl-6-methoxy-1,4-benzoquinone  (cytosol)
   KEGG R04990

10. 2-Octaprenyl-3-methyl-6-methoxy-1,4-benzoquinone ,NADPH2:oxygen oxidoreductase (rxn04139_c0), EC 1.14.13.-
   NADPH + O2 + H+ + 2-Octaprenyl-3-methyl-6-methoxy-1,4-benzoquinone -> H2O + NADP + 2-Octaprenyl-3-methyl-5-hydroxy-6-methoxy-1,4-benzoquinone  (cytosol)
   Genes: MCA_RS08640
   KEGG R06146

11. Chorismate hydroxymutase (rxn01258_c0), EC 5.4.4.2, 5.4.99.6
   Chorismate -> Isochorismate  (cytosol)
   KEGG R01717

12. (1R,6R)-6-hydroxy-2-succinylcyclohexa-2,4-diene-1-carboxylate hydrolyase (2-succinylbenzoate-forming) (rxn02832_c0), EC 4.2.1.113
   SHCHC -> H2O + Succinylbenzoate  (cytosol)
   KEGG R04031

13. O-Succinylbenzoate:CoA ligase (AMP-forming) (rxn02831_c0), EC 6.2.1.26
   ATP + CoA + Succinylbenzoate -> PPi + AMP + H+ + Succinylbenzoyl-CoA  (cytosol)
   KEGG R04030

14. O-Succinylbenzoyl-CoA 1,4-dihydroxy-2-naphthoate-lyase (rxn02898_c0), EC 4.1.3.36
   Succinylbenzoyl-CoA -> CoA + 1-4-Dihydroxy-2-naphthoate  (cytosol)
   KEGG R04150